AGORA2 Streptococcus mitis SK1073: Sphingolipid metabolism
Organism: Streptococcus mitis SK1073
5 reactions and 5 genes.

reaction | equation | compartment | EC | gene rule | PMID
N-Acetyl-D-galactosaminyl-(N-acetylneuraminyl)-D-galactosyl-D-glucosylceramide Hydrolase | N-Acetyl-D-galactosaminyl-1,4-beta-N-acetylneuraminyl-2,3-alpha-D- galactosyl-1,4-beta-D-glucosylceramide + H2O ⇌ N-acetylneuraminate + GA2 | cytosol | - | HMPREF9958_RS07960 | -
(N-Acetylneuraminyl)-D-galactosyl-D-glucosylceramide hydrolase | beta-D-Galactosyl-1,4-beta-D-glucosylceramide + N-acetylneuraminate ⇌ alpha-N-acetylneuraminosyl-(2->3)-beta-D-galactosyl-(1->4)-beta-D-glucosylceramide(1-) + H2O | cytosol | - | HMPREF9958_RS07960 | -
beta-D-Galactosyl-1,4-beta-D-glucosylceramide galactohydrolase | beta-D-Galactosyl-1,4-beta-D-glucosylceramide + H2O ⇌ D-Galactose + D-glucosyl-N-acylsphingosine | cytosol | - | HMPREF9958_RS08810 or WP_000196566.1 or HMPREF9958_RS04740 or WP_001250574.1 | -
beta-D-Galactosyl-1,4-beta-D-glucosylceramide galactohydrolase | beta-D-Galactosyl-1,4-beta-D-glucosylceramide + H2O ⇌ beta D-Galactose + D-glucosyl-N-acylsphingosine | cytosol | - | HMPREF9958_RS04740 or WP_001250574.1 or HMPREF9958_RS08810 or WP_000196566.1 | -
Sialidase, Cytosol (Neu2) | N-acetylneuraminosyl-D-galactosyl-N-acetyl-D-galactosaminyl-(N-acetylneuraminosyl)-D-galactosyl-D-glucosylceramide dianion + H2O → N-acetylneuraminate + ganglioside GM1 | cytosol | - | HMPREF9958_RS07960 | -

Genes: HMPREF9958_RS07960, HMPREF9958_RS08810, WP_000196566.1, HMPREF9958_RS04740, WP_001250574.1